One subsystem of Model Exported from COBRA Toolbox (hongzhonglu/yeast_GEM_multi_omics_analysis), a genome-scale metabolic model of Saccharomyces cerevisiae S288C: 8 reactions and 7 genes.

- ATP + N-acetyl-L-glutamate → ADP + N-acetyl-L-gamma-glutamyl phosphate in the cytoplasm. acetylglutamate kinase, encoded by ARG56.
- H+ + N-acetyl-L-gamma-glutamyl phosphate + NADPH → 2-acetamido-5-oxopentanoate + NADP(+) + phosphate in the cytoplasm. N-acetyl-g-glutamyl-phosphate reductase, encoded by ARG56.
- 2-acetamido-5-oxopentanoate + L-glutamate → 2-oxoglutarate + N(2)-acetyl-L-ornithine in the cytoplasm. acteylornithine transaminase, encoded by ARG8.
- L-glutamate + N(2)-acetyl-L-ornithine → N-acetyl-L-glutamate + ornithine in the cytoplasm. ornithine transacetylase, encoded by ARG7.
- H2O + L-arginine → ornithine + urea in the cytoplasm. arginase, encoded by CAR1.
- carbamoyl phosphate + ornithine → H+ + L-citrulline + phosphate in the cytoplasm. ornithine carbamoyltransferase, encoded by ARG3.
- ATP + L-aspartate + L-citrulline ⇌ (N(omega)-L-arginino)succinic acid + AMP + diphosphate + H+ in the cytoplasm. argininosuccinate synthase, encoded by ARG1. MetaNetX ID curated (PR #220)
- (N(omega)-L-arginino)succinic acid ⇌ fumarate + L-arginine in the cytoplasm. argininosuccinate lyase, encoded by ARG4. MetaNetX ID curated (PR #220)

Subsystem: Arginine biosynthesis